One subsystem of BiGGr 562_46749, a genome-scale metabolic model of Escherichia coli (genome 562.46749): 49 reactions and 96 genes.
The model file names no subsystems; reactions are grouped by the subsystem or pathway that their identifiers have in BiGG, VMH, KEGG or MetaCyc, so a group may be only a fragment of its pathway.

reaction | equation | compartment | EC | gene rule | PMID
glycerol-3-phosphate dehydrogenase (ubiquinone-8) | sn-glycerol 3-phosphate(2-) + ubiquinone-8 → glycerone phosphate(2-) + ubiquinol-8 | cytosol | - | (KBHEEJON_01585 and KBHEEJON_01586 and KBHEEJON_01587) or KBHEEJON_00413 | -
gamma-butyrobetainyl-CoA: carnitine CoA transferase | gamma-butyrobetainyl-CoA(3-) + (R)-carnitine ⇌ (R)-carnitinyl-CoA(3-) + 4-(trimethylammonio)butanoate | cytosol | 2.8.3.21 | KBHEEJON_04637 | -
crotonobetainyl-CoA: carnitine CoA transferase | (R)-carnitine + (E)-4-(trimethylammonio)but-2-enoyl-CoA(3-) ⇌ (R)-carnitinyl-CoA(3-) + (E)-4-(trimethylammonio)but-2-enoate | cytosol | 2.8.3.21 | KBHEEJON_04637 | -
Carnityl-CoA dehydratse | (R)-carnitinyl-CoA(3-) ⇌ (E)-4-(trimethylammonio)but-2-enoyl-CoA(3-) + H2O | cytosol | 4.2.1.149 | KBHEEJON_04639 | -
carnitine-CoA racemase | (R)-carnitinyl-CoA(3-) ⇌ (S)-carnitinyl-CoA(3-) | cytosol | 5.1.1 | KBHEEJON_04639 | -
Crotonobetaine-CoA Ligase | ATP(4-) + coenzyme A(4-) + (E)-4-(trimethylammonio)but-2-enoate → ADP(3-) + (E)-4-(trimethylammonio)but-2-enoyl-CoA(3-) + phosphate | cytosol | - | KBHEEJON_04638 | -
ATP synthase (four protons for one ATP) (periplasm) | ADP(3-) [cytosol] + 4 hydron [periplasm] + phosphate [cytosol] ⇌ ATP(4-) [cytosol] + H2O [cytosol] + 3 hydron [cytosol] | several | 3.6.3.14 | (KBHEEJON_00003 and KBHEEJON_00011 and KBHEEJON_00009 and KBHEEJON_00007 and KBHEEJON_00008 and KBHEEJON_00010 and KBHEEJON_00004 and KBHEEJON_00006 and KBHEEJON_00005) or (KBHEEJON_00011 and KBHEEJON_00009 and KBHEEJON_00007 and KBHEEJON_00008 and KBHEEJON_00010 and KBHEEJON_00004 and KBHEEJON_00006 and KBHEEJON_00005) | -
polyphosphate kinase | ATP(4-) + diphosphate(3-) → ADP(3-) + triphosphate(4-) | cytosol | - | KBHEEJON_01339 | -
polyphosphate kinase | ATP(4-) + phosphate → ADP(3-) + diphosphate(3-) | cytosol | - | KBHEEJON_01339 | -
D-Carnitine-CoA Ligase | ATP(4-) + coenzyme A(4-) + (S)-carnitine → ADP(3-) + (S)-carnitinyl-CoA(3-) + phosphate | cytosol | - | KBHEEJON_04638 | -
Carnitine-CoA Ligase | ATP(4-) + coenzyme A(4-) + (R)-carnitine → ADP(3-) + (R)-carnitinyl-CoA(3-) + phosphate | cytosol | - | KBHEEJON_04636 | -
NADH dehydrogenase (demethylmenaquinone-8 & 0 protons) | 2-demethylmenaquinone-8 + hydron + NADH(2-) → 2-demethylmenaquinol-8 + NAD(1-) | cytosol | - | KBHEEJON_03203 or KBHEEJON_03514 or KBHEEJON_04629 or KBHEEJON_00031 | -
Trimethylamine N-oxide reductase (demethylmenaquinol 8) | 2-demethylmenaquinol-8 + hydron + trimethylamine N-oxide → 2-demethylmenaquinone-8 + H2O + trimethylammonium | cytosol | - | KBHEEJON_03686 and KBHEEJON_03685 and KBHEEJON_03687 | -
glycerol-3-phosphate dehydrogenase (demethylmenaquinone-8) | 2-demethylmenaquinone-8 + sn-glycerol 3-phosphate(2-) → 2-demethylmenaquinol-8 + glycerone phosphate(2-) | cytosol | 1.1.99.5 | KBHEEJON_01585 and KBHEEJON_01586 and KBHEEJON_01587 | -
Dimethyl sulfoxide reductase (Demethylmenaquinol 8) | 2-demethylmenaquinol-8 + dimethyl sulfoxide → 2-demethylmenaquinone-8 + dimethyl sulfide + H2O | cytosol | - | KBHEEJON_03686 and KBHEEJON_03685 and KBHEEJON_03687 | -
NADPH Quinone Reductase (2-Demethylmenaquinone-8) | 2-demethylmenaquinone-8 + hydron + NADPH(4-) → 2-demethylmenaquinol-8 + NADP(3-) | cytosol | - | KBHEEJON_00786 | -
Trimethylamine N-oxide reductase (demethylmenaquinol 8) (periplasm) | 2-demethylmenaquinol-8 [cytosol] + hydron [periplasm] + trimethylamine N-oxide [periplasm] → 2-demethylmenaquinone-8 [cytosol] + H2O [periplasm] + trimethylammonium [periplasm] | several | - | (KBHEEJON_03522 and KBHEEJON_03523) or (KBHEEJON_02126 and KBHEEJON_02125) | -
Hydrogenase (Demethylmenaquinone-8: 2 protons) (periplasm) | 2-demethylmenaquinone-8 [cytosol] + dihydrogen [cytosol] + 2 hydron [cytosol] → 2-demethylmenaquinol-8 [cytosol] + 2 hydron [periplasm] | several | 1.18.99.1 | (KBHEEJON_03543 and KBHEEJON_03542 and KBHEEJON_03544) or (KBHEEJON_00814 and KBHEEJON_00811 and KBHEEJON_00812 and KBHEEJON_00813) | -
Dimethyl sulfoxide reductase (Demethylmenaquinol 8) (periplasm) | 2-demethylmenaquinol-8 [cytosol] + dimethyl sulfoxide [periplasm] → 2-demethylmenaquinone-8 [cytosol] + dimethyl sulfide [periplasm] + H2O [periplasm] | several | - | KBHEEJON_02126 and KBHEEJON_02125 | -
NADH dehydrogenase (demethylmenaquinone-8 & 3 protons) (periplasm) | 2-demethylmenaquinone-8 [cytosol] + 4 hydron [cytosol] + NADH(2-) [cytosol] → 2-demethylmenaquinol-8 [cytosol] + 3 hydron [periplasm] + NAD(1-) [cytosol] | several | 1.6.5.3 | KBHEEJON_01550 and KBHEEJON_01552 and KBHEEJON_01545 and KBHEEJON_01547 and KBHEEJON_01551 and KBHEEJON_01541 and KBHEEJON_01553 and KBHEEJON_01542 and KBHEEJON_01546 and KBHEEJON_01548 and KBHEEJON_01543 and KBHEEJON_01549 and KBHEEJON_01544 | -
NAD(P) transhydrogenase (periplasm) | 2 hydron [periplasm] + NADH(2-) [cytosol] + NADP(3-) [cytosol] → 2 hydron [cytosol] + NAD(1-) [cytosol] + NADPH(4-) [cytosol] | several | 1.6.1.1 | KBHEEJON_02406 and KBHEEJON_02405 | -
NADH dehydrogenase (menaquinone-8 & 0 protons) | hydron + menaquinone-8 + NADH(2-) → menaquinol-8 + NAD(1-) | cytosol | - | KBHEEJON_03203 or KBHEEJON_00031 or KBHEEJON_04629 or KBHEEJON_03514 | -
Dimethyl sulfoxide reductase (Menaquinol 8) | dimethyl sulfoxide + menaquinol-8 → dimethyl sulfide + H2O + menaquinone-8 | cytosol | - | (KBHEEJON_02419 and KBHEEJON_02418 and KBHEEJON_02420 and KBHEEJON_02421) or (KBHEEJON_03686 and KBHEEJON_03685 and KBHEEJON_03687 and KBHEEJON_01318 and KBHEEJON_01317) or (KBHEEJON_01318 and KBHEEJON_01317) | -
glycerol-3-phosphate dehydrogenase (menaquinone-8) | sn-glycerol 3-phosphate(2-) + menaquinone-8 → glycerone phosphate(2-) + menaquinol-8 | cytosol | - | KBHEEJON_01585 and KBHEEJON_01586 and KBHEEJON_01587 | -
Trimethylamine N-oxide reductase (menaquinol 8) | hydron + menaquinol-8 + trimethylamine N-oxide → H2O + menaquinone-8 + trimethylammonium | cytosol | - | (KBHEEJON_03686 and KBHEEJON_03685 and KBHEEJON_03687) or (KBHEEJON_02419 and KBHEEJON_02418 and KBHEEJON_02420 and KBHEEJON_02421) | -
Hydrogenase (menaquinone8: 2 protons) (periplasm) | dihydrogen [cytosol] + 2 hydron [cytosol] + menaquinone-8 [cytosol] → 2 hydron [periplasm] + menaquinol-8 [cytosol] | several | - | (KBHEEJON_03543 and KBHEEJON_03542 and KBHEEJON_03544) or (KBHEEJON_00814 and KBHEEJON_00811 and KBHEEJON_00812 and KBHEEJON_00813) | -
Trimethylamine N-oxide reductase (menaquinol 8) (periplasm) | hydron [periplasm] + menaquinol-8 [cytosol] + trimethylamine N-oxide [periplasm] → H2O [periplasm] + menaquinone-8 [cytosol] + trimethylammonium [periplasm] | several | - | (KBHEEJON_03522 and KBHEEJON_03523) or (KBHEEJON_02126 and KBHEEJON_02125) | -
L-Lactate dehydrogenase (menaquinone) | (S)-lactate + menaquinone-8 → menaquinol-8 + pyruvate | cytosol | 1.1.2.3 | (KBHEEJON_04335 and KBHEEJON_04333 and KBHEEJON_04334) or KBHEEJON_00191 | -
Dimethyl sulfoxide reductase (Menaquinol 8) (periplasm) | dimethyl sulfoxide [periplasm] + menaquinol-8 [cytosol] → dimethyl sulfide [periplasm] + H2O [periplasm] + menaquinone-8 [cytosol] | several | - | KBHEEJON_02126 and KBHEEJON_02125 | -
NADPH Quinone Reductase (Menaquinone-8) | hydron + menaquinone-8 + NADPH(4-) → menaquinol-8 + NADP(3-) | cytosol | - | KBHEEJON_00786 | -
cytochrome oxidase bd (menaquinol-8: 2 protons) (periplasm) | 2 hydron [cytosol] + menaquinol-8 [cytosol] + 0.5 dioxygen [cytosol] → H2O [cytosol] + 2 hydron [periplasm] + menaquinone-8 [cytosol] | several | - | KBHEEJON_03538 and KBHEEJON_03537 | -
NADH dehydrogenase (menaquinone-8 & 3 protons) (periplasm) | 4 hydron [cytosol] + menaquinone-8 [cytosol] + NADH(2-) [cytosol] → 3 hydron [periplasm] + menaquinol-8 [cytosol] + NAD(1-) [cytosol] | several | 1.6.5.3 | KBHEEJON_01550 and KBHEEJON_01552 and KBHEEJON_01545 and KBHEEJON_01547 and KBHEEJON_01551 and KBHEEJON_01541 and KBHEEJON_01553 and KBHEEJON_01542 and KBHEEJON_01546 and KBHEEJON_01548 and KBHEEJON_01543 and KBHEEJON_01549 and KBHEEJON_01544 | -
quinol monooxygenase (menaquinol 8) | menaquinol-8 + 2 dioxygen → 2 hydron + menaquinone-8 + 2 superoxide | cytosol | - | KBHEEJON_00785 | -
nitrite Reductase (NADH) | 5 hydron + 3 NADH(2-) + nitrite → 2 H2O + 3 NAD(1-) + ammonium | cytosol | 1.7.1.15, 1.7.1.4 | KBHEEJON_00466 and KBHEEJON_00467 | -
NAD transhydrogenase | NAD(1-) + NADPH(4-) → NADH(2-) + NADP(3-) | cytosol | 1.6.1.1, 1.6.1.2, 1.6.1.3 | KBHEEJON_05110 | -
NADH dehydrogenase (ubiquinone-8 ) | hydron + NADH(2-) + ubiquinone-8 → NAD(1-) + ubiquinol-8 | cytosol | - | KBHEEJON_03203 or KBHEEJON_04629 or KBHEEJON_00031 or KBHEEJON_03514 | -
NADH dehydrogenase (ubiquinone-8 & 3 protons) (periplasm) | 4 hydron [cytosol] + NADH(2-) [cytosol] + ubiquinone-8 [cytosol] → 3 hydron [periplasm] + NAD(1-) [cytosol] + ubiquinol-8 [cytosol] | several | 1.6.5.3 | KBHEEJON_00932 | -
cytochrome oxidase bd (ubiquinol-8: 2 protons) (periplasm) | 2 hydron [cytosol] + 0.5 dioxygen [cytosol] + ubiquinol-8 [cytosol] → H2O [cytosol] + 2 hydron [periplasm] + ubiquinone-8 [cytosol] | several | - | (KBHEEJON_03538 and KBHEEJON_03537) or (KBHEEJON_03903 and KBHEEJON_03904 and KBHEEJON_03902) | -
NADPH Quinone Reductase (Ubiquinone-8) | hydron + NADPH(4-) + ubiquinone-8 → NADP(3-) + ubiquinol-8 | cytosol | - | KBHEEJON_00786 | -
hydrogenase (ubiquinone-8: 2 protons) (periplasm) | dihydrogen [cytosol] + 2 hydron [cytosol] + ubiquinone-8 [cytosol] → 2 hydron [periplasm] + ubiquinol-8 [cytosol] | several | - | (KBHEEJON_03543 and KBHEEJON_03542 and KBHEEJON_03544) or (KBHEEJON_00814 and KBHEEJON_00811 and KBHEEJON_00812 and KBHEEJON_00813) or (KBHEEJON_01113 and KBHEEJON_01112 and KBHEEJON_01111 and KBHEEJON_01115 and KBHEEJON_01114 and KBHEEJON_01116) | -
cytochrome oxidase bo3 (ubiquinol-8: 4 protons) (periplasm) | 4 hydron [cytosol] + 0.5 dioxygen [cytosol] + ubiquinol-8 [cytosol] → H2O [cytosol] + 4 hydron [periplasm] + ubiquinone-8 [cytosol] | several | - | KBHEEJON_04193 and KBHEEJON_04194 and KBHEEJON_04196 and KBHEEJON_04195 | -
formate dehydrogenase (quinone-8) (periplasm) | formate [periplasm] + 2 hydron [cytosol] + ubiquinone-8 [cytosol] → CO2 [periplasm] + hydron [periplasm] + ubiquinol-8 [cytosol] | several | - | (KBHEEJON_05187 and KBHEEJON_05185 and KBHEEJON_05188) or (KBHEEJON_02794 and KBHEEJON_02791 and KBHEEJON_02792) | -
Formate Dehydrogenase (menaquinone-8) (periplasm) | formate [periplasm] + 2 hydron [cytosol] + menaquinone-8 [cytosol] → CO2 [periplasm] + hydron [periplasm] + menaquinol-8 [cytosol] | several | - | (KBHEEJON_02794 and KBHEEJON_02791 and KBHEEJON_02792) or (KBHEEJON_05187 and KBHEEJON_05185 and KBHEEJON_05188) | -
pyruvate oxidase | H2O + pyruvate + ubiquinone-8 → acetate + CO2 + ubiquinol-8 | cytosol | - | KBHEEJON_03710 | -
Glucose dehydrogenase (ubiquinone-8 as acceptor) (periplasm) | D-glucopyranose [periplasm] + H2O [periplasm] + ubiquinone-8 [cytosol] → D-gluconate [periplasm] + hydron [periplasm] + ubiquinol-8 [cytosol] | several | - | KBHEEJON_04553 or KBHEEJON_03750 | -
L-Lactate dehydrogenase (ubiquinone) | (S)-lactate + ubiquinone-8 → pyruvate + ubiquinol-8 | cytosol | 1.1.2.3 | (KBHEEJON_04333 and KBHEEJON_04335 and KBHEEJON_04334) or KBHEEJON_00191 | -
D-lactate dehydrogenase | (R)-lactate + ubiquinone-8 → pyruvate + ubiquinol-8 | cytosol | - | KBHEEJON_01697 | -
quinol monooxygenase (Ubiquinol-8) | 2 dioxygen + ubiquinol-8 → 2 hydron + 2 superoxide + ubiquinone-8 | cytosol | - | KBHEEJON_00785 | -
succinate dehydrogenase (irreversible) | ubiquinone-8 + succinate(2-) → fumarate(2-) + ubiquinol-8 | cytosol | - | KBHEEJON_03924 and KBHEEJON_03923 and KBHEEJON_03922 and KBHEEJON_03921 | -

Genes: KBHEEJON_01585, KBHEEJON_01586, KBHEEJON_01587, KBHEEJON_00413, KBHEEJON_03710, KBHEEJON_03203, KBHEEJON_03514, KBHEEJON_04629, KBHEEJON_00031, KBHEEJON_02419, KBHEEJON_02418, KBHEEJON_02420, KBHEEJON_02421, KBHEEJON_03686, KBHEEJON_03685, KBHEEJON_03687, KBHEEJON_01318, KBHEEJON_01317, KBHEEJON_04637, KBHEEJON_04639, KBHEEJON_05110, KBHEEJON_00466, KBHEEJON_00467, KBHEEJON_02406, KBHEEJON_02405, KBHEEJON_03522, KBHEEJON_03523, KBHEEJON_02126, KBHEEJON_02125, KBHEEJON_00003, KBHEEJON_00011, KBHEEJON_00009, KBHEEJON_00007, KBHEEJON_00008, KBHEEJON_00010, KBHEEJON_00004, KBHEEJON_00006, KBHEEJON_00005, KBHEEJON_04553, KBHEEJON_03750, KBHEEJON_03543, KBHEEJON_03542, KBHEEJON_03544, KBHEEJON_00814, KBHEEJON_00811, KBHEEJON_00812, KBHEEJON_00813, KBHEEJON_03538, KBHEEJON_03537, KBHEEJON_03903, KBHEEJON_03904, KBHEEJON_03902, KBHEEJON_04335, KBHEEJON_04333, KBHEEJON_04334, KBHEEJON_00191, KBHEEJON_00786, KBHEEJON_01339, KBHEEJON_01697, KBHEEJON_00785, KBHEEJON_01113, KBHEEJON_01112, KBHEEJON_01111, KBHEEJON_01115, KBHEEJON_01114, KBHEEJON_01116, KBHEEJON_04193, KBHEEJON_04194, KBHEEJON_04196, KBHEEJON_04195, KBHEEJON_03924, KBHEEJON_03923, KBHEEJON_03922, KBHEEJON_03921, KBHEEJON_00932, KBHEEJON_01550, KBHEEJON_01552, KBHEEJON_01545, KBHEEJON_01547, KBHEEJON_01551, KBHEEJON_01541, KBHEEJON_01553, KBHEEJON_01542, KBHEEJON_01546, KBHEEJON_01548, KBHEEJON_01543, KBHEEJON_01549, KBHEEJON_01544, KBHEEJON_04638, KBHEEJON_04636, KBHEEJON_05187, KBHEEJON_05185, KBHEEJON_05188, KBHEEJON_02794, KBHEEJON_02791, KBHEEJON_02792

Subsystem: Oxidative Phosphorylation